A KEGG organism pathway
Organism: Paenibacillus sp. 32O-W (Prokaryotes > Bacteria > Bacilli > Paenibacillus)
The steps and any description are KEGG's general ones. This genome's genes are matched to them by orthology.

Reaction sequence 1
1) Pyruvate + Thiamin diphosphate => 2-(alpha-Hydroxyethyl)thiamine diphosphate. Pyruvate + Thiamin diphosphate <=> 2-(alpha-Hydroxyethyl)thiamine diphosphate + CO2 (R00014, EC 1.2.4.1). Catalysed by pyruvate dehydrogenase E1 component subunit alpha: IJ21_25780; pyruvate dehydrogenase E1 component subunit beta: IJ21_25790.
2) 2-(alpha-Hydroxyethyl)thiamine diphosphate + Enzyme N6-(lipoyl)lysine <=> [Dihydrolipoyllysine-residue acetyltransferase] S-acetyldihydrolipoyllysine + Thiamin diphosphate (R03270, EC 1.2.4.1). Catalysed by pyruvate dehydrogenase E1 component subunit alpha: IJ21_25780; pyruvate dehydrogenase E1 component subunit beta: IJ21_25790.
3) [Dihydrolipoyllysine-residue acetyltransferase] S-acetyldihydrolipoyllysine <=> Acetyl-CoA + Enzyme N6-(dihydrolipoyl)lysine. Acetyl-CoA + Enzyme N6-(dihydrolipoyl)lysine <=> CoA + [Dihydrolipoyllysine-residue acetyltransferase] S-acetyldihydrolipoyllysine (R02569, EC 2.3.1.12). Catalysed by pyruvate dehydrogenase E2 component (dihydrolipoyllysine-residue acetyltransferase): IJ21_25800.
Alternative to steps 1-3: Pyruvate => Acetyl-CoA. Pyruvate + CoA + NAD+ <=> Acetyl-CoA + CO2 + NADH + H+ (R00209, EC 1.2.1.104). Catalysed by pyruvate dehydrogenase E1 component subunit alpha: IJ21_25780; pyruvate dehydrogenase E1 component subunit beta: IJ21_25790; dihydrolipoyl dehydrogenase: IJ21_25810, IJ21_29910; pyruvate dehydrogenase E2 component (dihydrolipoyllysine-residue acetyltransferase): IJ21_25800. Alternatively: 2 Reduced ferredoxin + Acetyl-CoA + CO2 + 2 H+ <=> 2 Oxidized ferredoxin + Pyruvate + CoA (R01196, EC 1.2.7.1, 1.2.7.11). Catalysed by pyruvate ferredoxin oxidoreductase alpha subunit: IJ21_26380; pyruvate ferredoxin oxidoreductase gamma subunit: IJ21_26370; 2-oxoglutarate/2-oxoacid ferredoxin oxidoreductase subunit alpha: IJ21_22320; 2-oxoglutarate/2-oxoacid ferredoxin oxidoreductase subunit beta: IJ21_22330.
4) Enzyme N6-(dihydrolipoyl)lysine <=> Enzyme N6-(lipoyl)lysine. Enzyme N6-(dihydrolipoyl)lysine + NAD+ <=> Enzyme N6-(lipoyl)lysine + NADH + H+ (R07618, EC 1.8.1.4). Catalysed by dihydrolipoyl dehydrogenase: IJ21_25810, IJ21_29910.

Reaction sequence 2
1) Acetyl-CoA <=> Acetyl phosphate. Acetyl-CoA + Orthophosphate <=> CoA + Acetyl phosphate (R00230, EC 2.3.1.8). Catalysed by putative phosphotransacetylase: IJ21_22340.
2) Acetyl phosphate <=> Acetate. ATP + Acetate <=> ADP + Acetyl phosphate (R00315, EC 2.7.2.1). Catalysed by acetate kinase: IJ21_24170.

Reaction sequence 3
1) Phosphoenolpyruvate + CO2 => Oxaloacetate. Orthophosphate + Oxaloacetate <=> H2O + Phosphoenolpyruvate + CO2 (R00345, EC 4.1.1.31). Catalysed by phosphoenolpyruvate carboxylase: IJ21_08100.
2) Oxaloacetate <=> (S)-Malate. (S)-Malate + NAD+ <=> Oxaloacetate + NADH + H+ (R00342, EC 1.1.1.37). Catalysed by malate dehydrogenase: IJ21_15010.

Further reactions
Pyruvate <=> Phosphoenolpyruvate. ATP + Pyruvate + Orthophosphate <=> AMP + Phosphoenolpyruvate + Diphosphate (R00206, EC 2.7.9.1). Catalysed by pyruvate, orthophosphate dikinase: IJ21_32950.
Phosphoenolpyruvate => Pyruvate. ATP + Pyruvate <=> ADP + Phosphoenolpyruvate (R00200, EC 2.7.1.40). Catalysed by pyruvate kinase: IJ21_14950.
Acetyl-CoA + Formate <=> Pyruvate. Acetyl-CoA + Formate <=> CoA + Pyruvate (R00212, EC 2.3.1.54). Catalysed by formate C-acetyltransferase: IJ21_27280.
Acetate <=> Acetyl adenylate. ATP + Acetate <=> Diphosphate + Acetyl adenylate (R00316, EC 6.2.1.1). Catalysed by acetyl-CoA synthetase: IJ21_20370.
Acetyl adenylate <=> Acetyl-CoA. Acetyl adenylate + CoA <=> AMP + Acetyl-CoA (R00236, EC 6.2.1.1). Catalysed by acetyl-CoA synthetase: IJ21_20370.
(S)-Malate <=> Pyruvate. (S)-Malate + NAD+ <=> Pyruvate + CO2 + NADH + H+ (R00214, EC 1.1.1.38). Catalysed by malate dehydrogenase (oxaloacetate-decarboxylating): IJ21_43660.
Acetyl-CoA => Malonyl-CoA. ATP + Acetyl-CoA + HCO3- <=> ADP + Orthophosphate + Malonyl-CoA (R00742, EC 6.4.1.2). Catalysed by acetyl-CoA carboxylase, biotin carboxylase subunit: IJ21_30080; acetyl-CoA carboxylase carboxyl transferase subunit alpha: IJ21_14940; acetyl-CoA carboxylase carboxyl transferase subunit beta: IJ21_14930; acetyl-CoA carboxylase biotin carboxyl carrier protein: IJ21_30090.
Acetyl-CoA => alpha-Isopropylmalate. alpha-Isopropylmalate + CoA <=> Acetyl-CoA + 3-Methyl-2-oxobutanoic acid + H2O (R01213, EC 2.3.3.13). Catalysed by 2-isopropylmalate synthase: IJ21_35690, IJ21_40140, IJ21_42990.
Phosphoenolpyruvate => Pyruvate. Nucleoside triphosphate + Pyruvate <=> NDP + Phosphoenolpyruvate (R02320, EC 2.7.1.40). Catalysed by pyruvate kinase: IJ21_14950.
(S)-Malate <=> Fumarate. (S)-Malate <=> Fumarate + H2O (R01082, EC 4.2.1.2). Catalysed by fumarate hydratase, class I: IJ21_38430; fumarate hydratase, class II: IJ21_47100.
(S)-Malate <=> Oxaloacetate. (S)-Malate + FAD <=> Oxaloacetate + FADH2 (R01257, EC 1.1.5.4). Catalysed by malate dehydrogenase (quinone): IJ21_04290.
Ethanol <=> Acetaldehyde. Ethanol + NADP+ <=> Acetaldehyde + NADPH + H+ (R00746, EC 1.1.1.2). Catalysed by alcohol dehydrogenase (NADP+): IJ21_30870.
Acetaldehyde <=> Acetyl-CoA. Acetaldehyde + CoA + NAD+ <=> Acetyl-CoA + NADH + H+ (R00228, EC 1.2.1.10). Catalysed by acetaldehyde dehydrogenase / alcohol dehydrogenase: IJ21_27270.
Acetaldehyde <=> Acetate. Acetaldehyde + NADP+ + H2O <=> Acetate + NADPH + H+ (R00711, EC 1.2.1.-). Catalysed by aldehyde dehydrogenase: IJ21_33600.
Ethanol <=> Acetaldehyde. Ethanol + NAD+ <=> Acetaldehyde + NADH + H+ (R00754, EC 1.1.1.1). Catalysed by acetaldehyde dehydrogenase / alcohol dehydrogenase: IJ21_27270.
(R)-S-Lactoylglutathione => (R)-Lactate. (R)-S-Lactoylglutathione + H2O <=> Glutathione + (R)-Lactate (R01736, EC 3.1.2.6). Catalysed by hydroxyacylglutathione hydrolase: IJ21_11340.
Methylglyoxal <=> (S)-Lactaldehyde. (S)-Lactaldehyde + NADP+ <=> Methylglyoxal + NADPH + H+ (R02260, EC 1.1.1.283). Catalysed by methylglyoxal/glyoxal reductase: IJ21_05310, IJ21_08910.
(R)-S-Lactoylglutathione <=> Methylglyoxal. (R)-S-Lactoylglutathione <=> Glutathione + Methylglyoxal (R02530, EC 4.4.1.5). Catalysed by lactoylglutathione lyase: IJ21_40370.

Other genes on the map
IJ21_45200: bifunctional glyoxylate/hydroxypyruvate reductase [K00090; EC 1.1.1.79, 1.1.1.81, 1.1.1.215]

Compounds on the reference map, across all species
Pyruvate; Acetyl-CoA; Acetate; Oxaloacetate; Succinate; Formate; Thiamin diphosphate; Phosphoenolpyruvate; Malonyl-CoA; Acetaldehyde; Fumarate; (S)-Malate; (S)-Lactate; Acetyl phosphate; (R)-Lactate; Acetoacetyl-CoA; (S)-Lactaldehyde; Ethanol; Methylglyoxal; (R)-Lactaldehyde; (R)-2-Hydroxybutane-1,2,4-tricarboxylate; (R)-2-Ethylmalate; alpha-Isopropylmalate; Acetylenedicarboxylate; (R)-S-Lactoylglutathione; 2-Hydroxyethylenedicarboxylate; 2-(alpha-Hydroxyethyl)thiamine diphosphate; Acetyl adenylate; 2-Propylmalate; Enzyme N6-(lipoyl)lysine; Enzyme N6-(dihydrolipoyl)lysine; [Dihydrolipoyllysine-residue acetyltransferase] S-acetyldihydrolipoyllysine

Name of this pathway: Pyruvate metabolism - Paenibacillus sp. 32O-W
KEGG pathway pow00620
Class: Metabolism > Carbohydrate metabolism

Modules complete in this genome
Phosphate acetyltransferase-acetate kinase pathway, acetyl-CoA => acetate (M00579)
CAM (Crassulacean acid metabolism), dark (M00168)
Pyruvate oxidation, pyruvate => acetyl-CoA (M00307)

Related pathways
Glycolysis / Gluconeogenesis; Citrate cycle (TCA cycle); Fatty acid biosynthesis; Alanine, aspartate and glutamate metabolism; Glycine, serine and threonine metabolism; Valine, leucine and isoleucine biosynthesis; Lysine biosynthesis; Glyoxylate and dicarboxylate metabolism; Propanoate metabolism; Butanoate metabolism; Nicotinate and nicotinamide metabolism
